AGORA2 Helicobacter pylori GAMchJs114i: Aminobenzoate degradation
Organism: Helicobacter pylori GAMchJs114i
3 reactions and 3 genes.
Reactions are grouped by the subsystem they have in other AGORA2 strains.

- 4-hydroxybenzoate + H+ <=> CO2 + Phenol in the cytoplasm. 4 hydroxybenzoate carboxy lyase phenol forming, encoded by WP_001972601.1.
- 4-nitrophenyl phosphate(2-) + H2O => H+ + phosphate + 4-Hydroxynitrobenzene, p-Nitrophenol in the cytoplasm. 4-Nitrophenyl phosphate phosphohydrolase (EC 3.1.3.1, 3.1.3.2, 3.1.3.41), encoded by WP_001973801.1.
- Benzamide + H2O => benzoate + Ammonium in the cytoplasm. Acylamide aminohydrolase (EC 3.5.1.4), encoded by HMPREF1432_RS06810.

Genes: WP_001972601.1, WP_001973801.1, HMPREF1432_RS06810